# Cardiolipin Biosynthesis CL(18:4(6Z,9Z,12Z,15Z)/20:3(11Z,14Z,17Z)/22:5(4Z,7Z,10Z,13Z,16Z)/20:2(11Z,14Z)) (SMP0248380)

Organism: Homo sapiens
Category: Metabolite Pathway / Metabolic

## Summary
Cardiolipin (CL) is an important component of the inner mitochondrial membrane where it constitutes about 20% of the total lipid composition. It is essential for the optimal function of numerous enzymes that are involved in mitochondrial energy metabolism (Wikipedia). Cardiolipin biosynthesis occurs mainly in the mitochondria, but there also exists an alternative synthesis route for CDP-diacylglycerol that takes place in the endoplasmic reticulum. This second route may supplement this pathway. All membrane-localized enzymes are coloured dark green in the image. First, dihydroxyacetone phosphate (or glycerone phosphate) from glycolysis is used by the cytosolic enzyme glycerol-3-phosphate dehydrogenase [NAD(+)] to synthesize sn-glycerol 3-phosphate. Second, the mitochondrial outer membrane enzyme glycerol-3-phosphate acyltransferase esterifies an acyl-group to the sn-1 position of sn-glycerol 3-phosphate to form 1-acyl-sn-glycerol 3-phosphate (lysophosphatidic acid or LPA). Third, the enzyme 1-acyl-sn-glycerol-3-phosphate acyltransferase converts LPA into phosphatidic acid (PA or 1,2-diacyl-sn-glycerol 3-phosphate) by esterifying an acyl-group to the sn-2 position of the glycerol backbone. PA is then transferred to the inner mitochondrial membrane to continue cardiolipin synthesis. Fourth, magnesium-dependent phosphatidate cytidylyltransferase catalyzes the conversion of PA into CDP-diacylglycerol. Fifth, CDP-diacylglycerol--glycerol-3-phosphate 3-phosphatidyltransferase synthesizes phosphatidylglycerophosphate (PGP). Sixth, phosphatidylglycerophosphatase and protein-tyrosine phosphatase dephosphorylates PGP to form phosphatidylglycerol (PG). Last, cardiolipin synthase catalyzes the synthesis of cardiolipin by transferring a phosphatidyl group from a second CDP-diacylglycerol to PG. It requires a divalent metal cation cofactor.

## Proteins
Glycerol-3-phosphate dehydrogenase [NAD(+)], cytoplasmic (GPD1, P21695); 1-Acyl-sn-glycerol-3-phosphate acyltransferase epsilon (AGPAT5, Q9NUQ2); Phosphatidate cytidylyltransferase 2 (CDS2, O95674); CDP-diacylglycerol--glycerol-3-phosphate 3-phosphatidyltransferase, mitochondrial (PGS1, Q32NB8); Phosphatidylglycerophosphatase and protein-tyrosine phosphatase 1 (PTPMT1, Q8WUK0); Cardiolipin synthase (CRLS1, Q9UJA2); Glycerol-3-phosphate acyltransferase

## Genes in the diagram
GPAM

## Metabolites
Coenzyme A; Cytidine monophosphate; Cytidine triphosphate; Dihydroxyacetone phosphate; Eicosatrienoyl-CoA; Glycerol 3-phosphate; Hydrogen Ion; LysoPA(18:4(6Z,9Z,12Z,15Z)/0:0); NAD; NADH; PG(16:0/16:0); Phosphate; Pyrophosphate; Stearidonoyl-CoA; Water

## Reactions among these elements
1. Dihydroxyacetone phosphate + NADH => Glycerol 3-phosphate + NAD; catalyst: Glycerol-3-phosphate dehydrogenase [NAD(+)], cytoplasmic (GPD1)
2. Stearidonoyl-CoA + Glycerol 3-phosphate => Coenzyme A + LysoPA(18:4(6Z,9Z,12Z,15Z)/0:0); catalyst: Glycerol-3-phosphate acyltransferase (GPAM)

## References
PMID 16678169, PMID 21173190, PMID 22409430, PMID 18238778, PMID 24549054, PMID 7772607, PMID 14702039, PMID 17974005